Organism: Homo sapiens
Category: Metabolic

## Summary
A triglyceride (TG, triacylglycerol, TAG, or triacylglyceride) is an ester derived from glycerol and three fatty acids. Triglycerides are the main constituents of body fat in humans and other animals, as well as vegetable fat. They are also present in the blood to enable the bidirectional transference of adipose fat and blood glucose from the liver, and are a major component of human skin oils. (Wikipedia) De novo biosynthesis of triglycerides is also known as the phosphatidic acid pathway, and it is mainly associated with the liver and adipose tissue. All membrane-localized enzymes are coloured dark green in the image. First, dihydroxyacetone phosphate (or glycerone phosphate) from glycolysis is used by the cytosolic enzyme glycerol-3-phosphate dehydrogenase [NAD(+)] to synthesize sn-glycerol 3-phosphate. Second, the mitochondrial outer membrane enzyme glycerol-3-phosphate acyltransferase esterifies an acyl-group to the sn-1 position of sn-glycerol 3-phosphate to form 1-acyl-sn-glycerol 3-phosphate (lysophosphatidic acid or LPA). The next three steps are localized to the endoplasmic reticulum membrane. The enzyme 1-acyl-sn-glycerol-3-phosphate acyltransferase converts LPA into phosphatidic acid (1,2-diacyl-sn-glycerol 3-phosphate) by esterifying an acyl-group to the sn-2 position of the glycerol backbone. Next, magnesium-dependent phosphatidate phosphatase catalyzes the conversion of phosphatidic acid into diacylglycerol. Last, the enzyme diacylglycerol O-acyltransferase synthesizes triacylglycerol from diacylglycerol and a fatty acyl-CoA.

## Reactions
1. NADH + Dihydroxyacetone phosphate + Hydrogen Ion => NAD + Glycerol 3-phosphate; enzyme: Glycerol-3-phosphate dehydrogenase [NAD(+)], cytoplasmic (GPD1)
2. Stearoyl-CoA + Glycerol 3-phosphate => Coenzyme A + LPA(18:0/0:0); enzyme: Glycerol-3-phosphate acyltransferase 1, mitochondrial (GPAM)
3. LPA(18:0/0:0) + Arachidonyl-CoA => Coenzyme A + PA(18:0/20:4(5Z,8Z,11Z,14Z)); enzyme: 1-acyl-sn-glycerol-3-phosphate acyltransferase alpha (AGPAT1)
4. Water + PA(18:0/20:4(5Z,8Z,11Z,14Z)) => DG(18:0/20:4(5Z,8Z,11Z,14Z)/0:0) + Phosphate; enzyme: Phosphatidate phosphatase LPIN1 (LPIN1)
5. DG(18:0/20:4(5Z,8Z,11Z,14Z)/0:0) + Adrenoyl-CoA => Coenzyme A + TG(18:0/20:4(5Z,8Z,11Z,14Z)/22:4(7Z,10Z,13Z,16Z)); enzyme: Diacylglycerol O-acyltransferase 1 (DGAT1)

## Linked pathways
Glycolysis via Dihydroxyacetone phosphate

## Proteins
1-acyl-sn-glycerol-3-phosphate acyltransferase alpha (AGPAT1, Q99943); Diacylglycerol O-acyltransferase 1 (DGAT1, O75907); Glycerol-3-phosphate acyltransferase 1, mitochondrial (GPAM, Q9HCL2); Glycerol-3-phosphate dehydrogenase [NAD(+)], cytoplasmic (GPD1, P21695); Phosphatidate phosphatase LPIN1 (LPIN1, Q14693)

## Metabolites
Adrenoyl-CoA; Arachidonyl-CoA; Coenzyme A; DG(18:0/20:4(5Z,8Z,11Z,14Z)/0:0); Dihydroxyacetone phosphate; Glycerol 3-phosphate; Hydrogen Ion; LPA(18:0/0:0); NAD; NADH; PA(18:0/20:4(5Z,8Z,11Z,14Z)); Phosphate; Stearoyl-CoA; TG(18:0/20:4(5Z,8Z,11Z,14Z)/22:4(7Z,10Z,13Z,16Z)); Water

## References
PMID 18238778, PMID 21873652, PMID 16214399, PMID 8944226, PMID 24549054, PMID 7772607, PMID 14702039, PMID 17974005

Pathway: De Novo Triacylglycerol Biosynthesis TG(18:0/20:4(5Z,8Z,11Z,14Z)/22:4(7Z,10Z,13Z,16Z)) (SMP0018639, PW019514)